One subsystem of output_orthofinder_from_HS (PaulineGHG/aucomana), a genome-scale metabolic model of an organism or community that the file does not name: 8 reactions and 7 genes.

1. 5,10-methylenetetrahydrofolate reductase
   a 5-methyltetrahydrofolate + NAD(P)+ ⇌ a 5,10-methylenetetrahydrofolate + NAD(P)H + H+  (cytosol)
   Genes: c4899

2. glycine cleavage system H protein
   glycine + a tetrahydrofolate + NAD+ ⇌ a 5,10-methylenetetrahydrofolate + ammonium + CO2 + NADH  (cytosol)
   Genes: c3484

3. serine hydroxymethyltransferase
   L-serine + a tetrahydrofolate ⇌ a 5,10-methylenetetrahydrofolate + glycine + H2O  (cytosol)
   Genes: c3073

4. methylenetetrahydrofolate dehydrogenase/methenyltetrahydrofolate cyclohydrolase
   a 5,10-methylenetetrahydrofolate + NADP+ ⇌ a 5,10-methenyltetrahydrofolate + NADPH  (cytosol)
   Genes: c0645

5. methylenetetrahydrofolate dehydrogenase/methenyltetrahydrofolate cyclohydrolase
   a 5,10-methenyltetrahydrofolate + H2O ⇌ an N10-formyltetrahydrofolate + H+  (cytosol)
   Genes: c0645

6. formyltetrahydrofolate deformylase
   an N10-formyltetrahydrofolate + H2O → a tetrahydrofolate + formate + H+  (cytosol)
   Genes: c1696

7. 5,10-methenyltetrahydrofolate synthetase
   a (6S)-5-formyltetrahydrofolate + ATP → a 5,10-methenyltetrahydrofolate + ADP + phosphate  (cytosol)
   Genes: c3493

8. methionine synthase
   L-homocysteine + a 5-methyltetrahydrofolate → L-methionine + a tetrahydrofolate  (cytosol)
   Genes: c4976

Subsystem: folate transformations I